One subsystem of AGORA2 Staphylococcus aureus M0769, a genome-scale metabolic model of Staphylococcus aureus M0769, version 2.01: 21 reactions and 21 genes.

1. aconitase (half-reaction A, Citrate hydro-lyase), EC 4.2.1.3
   Citrate <=> cis-Aconitate + H2O  (cytosol)
   Genes: unknown gene and U3C_RS10265

2. aconitase (half-reaction B, Isocitrate hydro-lyase), EC 4.2.1.3
   cis-Aconitate + H2O <=> Isocitrate  (cytosol)
   Genes: unknown gene and U3C_RS10265

3. isocitrate dehydrogenase NAD irreversible
   Isocitrate + NAD+ => 2-Oxoglutarate + CO2 + NADH  (cytosol)

4. 2-oxoglutarate synthase (rev), EC 1.2.7.3
   CO2 + Reduced ferredoxin + Succinyl-CoA <=> 2-Oxoglutarate + CoA + Oxidized ferredoxin + H+  (cytosol)
   Genes: U3C_RS09960 or U3C_RS09965

5. 2-oxoglutarate dehydrogenase, EC 1.2.4.2
   2-Oxoglutarate + H+ + Thiamine diphosphate => 3-Carboxy-1-hydroxypropyl-ThPP + CO2  (cytosol)
   Genes: 1158695.3.1289_12.peg or 1158695.3.1290_11.peg

6. 3-Carboxy-1-hydroxypropyl-ThPP:lipoamide, EC 1.2.4.2
   3-Carboxy-1-hydroxypropyl-ThPP + lipoamide <=> S-Succinyldihydrolipoamide + Thiamine diphosphate  (cytosol)
   Genes: 1158695.3.1289_12.peg or 1158695.3.1290_11.peg

7. Isocitrate Dehydrogenase (NADP), EC 1.1.1.42
   Isocitrate + NADP+ => 2-Oxoglutarate + CO2 + NADPH  (cytosol)
   Genes: 1158695.3.1582_7.peg

8. Oxaloacetate synthase, reversible, EC 2.3.3.1, 2.3.3.3, 4.1.3.7
   Citrate + CoA + H+ <=> Acetyl-CoA + H2O + Oxaloacetate  (cytosol)
   Genes: 1158695.3.1583.peg

9. Malate Dehydrogenase, EC 1.1.1.299, 1.1.1.37
   L-malate + NAD+ <=> H+ + NADH + Oxaloacetate  (cytosol)
   Genes: 1158695.3.185_38.peg

10. phosphoenolpyruvate carboxykinase, EC 4.1.1.49
   ATP + Oxaloacetate => ADP + CO2 + Phosphoenolpyruvate  (cytosol)
   Genes: 1158695.3.1673_20.peg

11. succinate dehyrdogenase, EC 1.3.99.1
   FADH2 + Ubiquinone-8 <=> FAD + Ubiquinol-8  (cytosol)
   Genes: (U3C_RS09250 and U3C_RS09255) or U3C_RS09245

12. fumarate reductase, EC 1.3.99.1
   Fumarate + Ubiquinol-8 => Ubiquinone-8 + Succinate  (cytosol)

13. succinate dehydrogenase, EC 1.3.5.2
   FAD + Succinate <=> FADH2 + Fumarate  (cytosol)
   Genes: U3C_RS09245 and U3C_RS09250 and U3C_RS09255

14. Fumarase, EC 4.2.1.2
   Fumarate + H2O <=> L-malate  (cytosol)
   Genes: 1158695.3.1734_36.peg

15. (S)-Malate:FAD oxidoreductase, irreversible
   FAD + L-malate => FADH2 + Oxaloacetate  (cytosol)
   Genes: U3C_RS15595 or U3C_RS16785

16. Malate dehydrogenase (ubiquinone 8 as acceptor), EC 1.1.5.4
   L-malate + Ubiquinone-8 => Oxaloacetate + Ubiquinol-8  (cytosol)
   Genes: 1158695.3.2275_40.peg

17. Malate dehydrogenase (menaquinone 8 as acceptor), EC 1.1.5.4
   L-malate + Menaquinone 8 => Menaquinol 8 + Oxaloacetate  (cytosol)
   Genes: 1158695.3.2275_40.peg

18. succinate dehydrogenase (irreversible), EC 1.3.5.2
   Ubiquinone-8 + Succinate => Fumarate + Ubiquinol-8  (cytosol)
   Genes: 1158695.3.1018_32.peg or 1158695.3.1019_27.peg or 1158695.3.1020_28.peg

19. succinate dehydrogenase (irreversible) (menaquinone8)
   Menaquinone 8 + Succinate => Fumarate + Menaquinol 8  (cytosol)
   Genes: 1158695.3.1018_32.peg or 1158695.3.1019_27.peg or 1158695.3.1020_28.peg

20. succinyl-CoA synthetase (ADP-forming), EC 6.2.1.5
   ATP + CoA + Succinate <=> ADP + phosphate + Succinyl-CoA  (cytosol)
   Genes: 1158695.3.1120_21.peg or 1158695.3.1121_20.peg

21. succinyl-CoA:enzyme N6-(dihydrolipoyl)lysine S-succinyltransferase, irreversible
   dihydrolipoamide + Succinyl-CoA => S-Succinyldihydrolipoamide + CoA  (cytosol)
   Genes: 1158695.3.1289_12.peg or 1158695.3.1290_11.peg

Genes: 1158695.3.1289_12.peg, 1158695.3.1290_11.peg, U3C_RS10265, 1158695.3.1734_36.peg, 1158695.3.1582_7.peg, U3C_RS15595, U3C_RS16785, 1158695.3.185_38.peg, 1158695.3.2275_40.peg, 1158695.3.1583.peg, U3C_RS09960, U3C_RS09965, 1158695.3.1673_20.peg, U3C_RS09245, U3C_RS09250, U3C_RS09255, 1158695.3.1018_32.peg, 1158695.3.1019_27.peg, 1158695.3.1020_28.peg, 1158695.3.1120_21.peg, 1158695.3.1121_20.peg

Subsystem: Citric acid cycle